matlab (sysbiolux/ISB705MetabolicNetworkModeling): O-glycan metabolism
Organism: Homo sapiens
18 reactions and 24 genes.

1. Galnac Transferase, Golgi Apparatus, EC 2.4.1.41
   Uridine-5'-Diphosphate-N-Acetyl-D-Galactosamine + Protein-Linked Serine Or Threonine Residue (O-Glycosylation Site) → H+ + Uridine Diphosphate + Tn Antigen  (Golgi apparatus)
   Genes: GALNT8 or GALNT12 or GALNT1 or GALNT9 or GALNT4 or GALNT10 or GALNT13 or GALNT6 or GALNT15 or GALNT5 or GALNT10 or GALNT2 or GALNT7 or GALNT8 or GALNT14 or GALNT11 or GALNT3
   Evidence: PMID 10767557, 12417297, 12507512, 12634319, 15147861, 9765313

2. Core 3 Beta-GlcNac-Transferase, Golgi Apparatus, EC 2.4.1.147
   Uridine-5'-Diphosphate-N-Acetyl-Alpha-D-Glucosamine + Tn Antigen → H+ + Uridine Diphosphate + Core 3  (Golgi apparatus)
   Genes: B3GNT6
   Evidence: PMID 11821425

3. Core 4 Beta6-Galnac-Transferase, Golgi Apparatus, EC 2.4.1.148
   Uridine-5'-Diphosphate-N-Acetyl-Alpha-D-Glucosamine + Core 3 → H+ + Uridine Diphosphate + Core 4  (Golgi apparatus)
   Genes: GCNT3
   Evidence: PMID 9915862

4. Core 5 Alpha-Galnac-Transferase, Golgi Apparatus
   Uridine-5'-Diphosphate-N-Acetyl-D-Galactosamine + Tn Antigen → H+ + Uridine Diphosphate + Core 5  (Golgi apparatus)
   Note: EC 2.4.1.- NCD

5. Core 6 Beta-GlcNac-Transferase A, Golgi Apparatus, EC 2.4.1.102
   Uridine-5'-Diphosphate-N-Acetyl-Alpha-D-Glucosamine + Tn Antigen → H+ + Uridine Diphosphate + Core 6  (Golgi apparatus)
   Genes: GCNT1
   Evidence: PMID 9915862

6. N-Acetylgalactosamine 4-Beta-Galactosyltransferase, Golgi Apparatus
   Uridine-5'-Diphosphate-D-Galactose + Core 6 → H+ + Uridine Diphosphate + F1Alpha  (Golgi apparatus)
   Note: EC 2.4.1.- NCD

7. Core 7 Alpha-Galnac-Transferase, Golgi Apparatus, EC 2.4.1.147
   Uridine-5'-Diphosphate-N-Acetyl-D-Galactosamine + Tn Antigen → H+ + Uridine Diphosphate + Core 7  (Golgi apparatus)
   Note: EC 2.4.1.- NCD

8. N-Acetylgalactosamine 3-Alpha-Galactosyltransferase, Golgi Apparatus, EC 2.4.1.148
   Uridine-5'-Diphosphate-D-Galactose + Tn Antigen → H+ + Uridine Diphosphate + Core 8  (Golgi apparatus)
   Note: EC 2.4.1.- NCD

9. N-Acetylgalactosamine 3-Beta-Galactosyltransferase, Golgi Apparatus, EC 2.4.1.122
   Uridine-5'-Diphosphate-D-Galactose + Tn Antigen → H+ + Uridine Diphosphate + T-Antigen (Core 1)  (Golgi apparatus)
   Genes: C1GALT1
   Evidence: PMID 11677243

10. Alpha 1, 4-N-Acetylglucosaminyltransferase, Golgi Apparatus, EC 2.4.1.228
   T-Antigen (Core 1) + Uridine-5'-Diphosphate-N-Acetyl-Alpha-D-Glucosamine → H+ + Uridine Diphosphate + GlcNac-Alpha-1,4-Core 1  (Golgi apparatus)
   Genes: A4GNT
   Evidence: PMID 10430883
   Note: EC 2.4.1.- NCD

11. Core 2 Acetylglucosaminyltransferase, Golgi Apparatus, EC 2.4.1.102
   T-Antigen (Core 1) + Uridine-5'-Diphosphate-N-Acetyl-Alpha-D-Glucosamine → H+ + Uridine Diphosphate + Core 2  (Golgi apparatus)
   Genes: GCNT3 or GCNT1 or GCNT4
   Evidence: PMID 10753916, 9915862

12. Alpha 1, 4-N-Acetylglucosaminyltransferase, Golgi Apparatus
   Uridine-5'-Diphosphate-N-Acetyl-Alpha-D-Glucosamine + Core 2 → H+ + Uridine Diphosphate + GlcNac-Alpha-1,4-Core 2  (Golgi apparatus)
   Genes: A4GNT
   Evidence: PMID 10430883
   Note: EC 2.4.1.- NCD

13. Beta-Galactoside Alpha-2, 3-Sialyltransferase (T Antigen), EC 2.4.99.4
   T-Antigen (Core 1) + Cytidine-5'-Monophosphate-N-Acetyl-Beta-Neuraminate → H+ + Cytidine 5'-Monophosphate + Sialyl-T Antigen  (Golgi apparatus)
   Genes: ST3GAL1 or ST3GAL1
   Evidence: PMID 10504389, 8027041

14. Alpha-N-Acetylgalactosaminide Alpha-2, 6-Sialyltransferase, EC 2.4.99.3
   Cytidine-5'-Monophosphate-N-Acetyl-Beta-Neuraminate + Sialyl-T Antigen → H+ + Cytidine 5'-Monophosphate + Disialyl-T Antigen  (Golgi apparatus)
   Genes: ST6GALNAC1
   Evidence: PMID 10536037

15. Alpha-N-Acetylgalactosaminide Alpha-2, 6-Sialyltransferase, EC 2.4.99.3
   Cytidine-5'-Monophosphate-N-Acetyl-Beta-Neuraminate + Tn Antigen → H+ + Cytidine 5'-Monophosphate + Sialyl-Tn Antigen  (Golgi apparatus)
   Genes: ST6GALNAC1

16. Beta-1, 3-Galactosyl-O-Glycosyl-Glycoprotein Beta-1, 6-N-Acetylglucosaminyltransferase, EC 2.4.1.102
   Uridine-5'-Diphosphate-N-Acetyl-Alpha-D-Glucosamine + Tn Antigen → Uridine Diphosphate + (GalNAc)1 (GlcNAc)1 (Ser/Thr)1  (Golgi apparatus)
   Genes: GCNT3 or GCNT4 or GCNT1
   KEGG R05910

17. HMR 7181, EC 2.4.1.-
   Uridine-5'-Diphosphate-D-Galactose + (GalNAc)1 (GlcNAc)1 (Ser/Thr)1 → Uridine Diphosphate + (Gal)1 (GalNAc)1 (GlcNAc)1 (Ser/Thr)1  (Golgi apparatus)
   Genes: B4GALT5
   KEGG R07628

18. HMR 7197, EC 2.6.1.5
   L-Serine → H2O + Protein-Linked Serine Residue (Glycosaminoglycan Attachment Site)  (cytosol)

Genes: A4GNT, GCNT3, GCNT1, GCNT4, B3GNT6, GALNT8, GALNT12, GALNT1, GALNT9, GALNT4, GALNT10, GALNT13, GALNT6, GALNT15, GALNT5, GALNT2, GALNT7, GALNT14, GALNT11, GALNT3, C1GALT1, ST6GALNAC1, ST3GAL1, B4GALT5